One subsystem of p_simiae_model_glucose_min (gestrellaa/p_simiae_modeling), a genome-scale metabolic model of an organism or community that the file does not name: 12 reactions and 13 genes.
The model file names no subsystems; reactions are grouped by the subsystem or pathway that their identifiers have in BiGG, VMH, KEGG or MetaCyc, so a group may be only a fragment of its pathway.

1. N-Succinyl-L-2,6-diaminoheptanedioate:2-oxoglutarate amino-transferase, EC 2.6.1.17
   2-Oxoglutarate + N-Succinyl-L-2,6-diaminopimelate ⇌ L-Glutamate + N-Succinyl-L-2-amino-6-oxopimelate  (cytosol)
   Genes: gene-AC1VVY_RS07095 or gene-AC1VVY_RS07095
   Rhea 11963; KEGG R04475; MetaNetX MNXR104301

2. N-Succinyl-LL-2,6-diaminoheptanedioate amidohydrolase, EC 3.5.1.18
   H2O + N-Succinyl-L-2,6-diaminopimelate ⇌ Succinate + LL-2,6-Diaminopimelate  (cytosol)
   Genes: gene-AC1VVY_RS07055 or gene-AC1VVY_RS07055
   Rhea 22611; KEGG R02734; MetaNetX MNXR104300

3. LL-2,6-Diaminoheptanedioate 2-epimerase, EC 5.1.1.7
   LL-2,6-Diaminopimelate ⇌ meso-2,6-Diaminopimelate  (cytosol)
   Genes: gene-AC1VVY_RS10665 and gene-AC1VVY_RS16330 and gene-AC1VVY_RS28615
   Rhea 15396; KEGG R02735; MetaNetX MNXR97143

4. UDP-N-acetylmuramoyl-L-alanyl-D-glutamate:(L)-meso-2,6-diaminoheptanedioate gamma-ligase (ADP-forming), EC 6.3.2.13
   ATP + meso-2,6-Diaminopimelate + UDP-N-acetylmuramoyl-L-alanyl-D-glutamate → ADP + Phosphate + H+ + UDP-N-acetylmuramoyl-L-alanyl-D-gamma-glutamyl-meso-2-6-diaminopimelate  (cytosol)
   Genes: gene-AC1VVY_RS05520
   Rhea 23677, 23679; KEGG R02788; MetaNetX MNXR107722, MNXR138890

5. UDP-N-acetylmuramoyl-L-alanyl-D-glutamyl-meso-2,6-diaminoheptanedioate:D-alanyl-D-alanine ligase(ADP-forming), EC 6.3.2.15, 6.3.2.10
   ATP + Ala-Ala + UDP-N-acetylmuramoyl-L-alanyl-D-gamma-glutamyl-meso-2-6-diaminopimelate → ADP + Phosphate + H+ + UDP-N-acetylmuramoyl-L-alanyl-D-glutamyl-6-carboxy-L-lysyl-D-alanyl- D-alanine  (cytosol)
   Genes: gene-AC1VVY_RS05525
   Rhea 28377, 28375; KEGG R04617; MetaNetX MNXR139294

6. meso-2,6-diaminoheptanedioate carboxy-lyase (L-lysine-forming), EC 4.1.1.20
   H+ + meso-2,6-Diaminopimelate → CO2 + L-Lysine  (cytosol)
   Genes: gene-AC1VVY_RS28610
   Rhea 15104, 15102; KEGG R00451; MetaNetX MNXR97141

7. L-aspartate-4-semialdehyde hydro-lyase [adding pyruvate and cyclizing; (2S,4S)-4-hydroxy-2,3,4,5-tetrahydrodipicolinate-forming], EC 4.3.3.7
   Pyruvate + L-Aspartate4-semialdehyde → H2O + H+ + (2S,4S)-4-Hydroxy-2,3,4,5-tetrahydrodipicolinate  (cytosol)
   Genes: gene-AC1VVY_RS08055 and gene-AC1VVY_RS15605 and gene-AC1VVY_RS07775
   KEGG R10147; MetaNetX MNXR113514

8. 2,3,4,5-tetrahydrodipicolinate:NADP+ 4-oxidoreductase
   H2O + NADP + tetrahydrodipicolinate ⇌ NADPH + H+ + (2S,4S)-4-Hydroxy-2,3,4,5-tetrahydrodipicolinate  (cytosol)
   Genes: gene-AC1VVY_RS25010
   KEGG R04199

9. 2,3,4,5-tetrahydrodipicolinate:NAD+ 4-oxidoreductase, EC 1.17.1.8
   H2O + NAD + tetrahydrodipicolinate ⇌ NADH + H+ + (2S,4S)-4-Hydroxy-2,3,4,5-tetrahydrodipicolinate  (cytosol)
   Genes: gene-AC1VVY_RS25010
   KEGG R04198

10. rxn03012, EC 3.5.99.-
   L-2-Amino-6-oxopimelate → H2O + H+ + tetrahydrodipicolinate  (cytosol)
   Rhea 24800, 24798; KEGG R04336; MetaNetX MNXR108820, MNXR139271

11. Succinyl-CoA:2,3,4,5-tetrahydropyridine-2,6-dicarboxylate N-succinyltransferase, EC 2.3.1.117
   H2O + Succinyl-CoA + tetrahydrodipicolinate → CoA + N-Succinyl-L-2-amino-6-oxopimelate  (cytosol)
   Genes: gene-AC1VVY_RS07080
   Rhea 17328; KEGG R04365; MetaNetX MNXR104806, MNXR138858

12. 2,3,4,5-Tetrahydrodipicolinate:NADP+ oxidoreductase, EC 1.3.1.26
   NADP + tetrahydrodipicolinate ⇌ NADPH + H+ + Dihydrodipicolinate  (cytosol)
   Genes: gene-AC1VVY_RS25010
   Rhea 35334; KEGG R04199; MetaNetX MNXR139260, MNXR142020

Genes: gene-AC1VVY_RS10665, gene-AC1VVY_RS16330, gene-AC1VVY_RS28615, gene-AC1VVY_RS05520, gene-AC1VVY_RS28610, gene-AC1VVY_RS07095, gene-AC1VVY_RS05525, gene-AC1VVY_RS07080, gene-AC1VVY_RS25010, gene-AC1VVY_RS07055, gene-AC1VVY_RS08055, gene-AC1VVY_RS15605, gene-AC1VVY_RS07775

Subsystem: Lysine biosynthesis